Lysine metabolism in Enterococcus faecalis B4267
Subsystem of AGORA2 Enterococcus faecalis B4267, a genome-scale metabolic model of Enterococcus faecalis B4267, version 2.01. It holds 7 reactions and 6 genes.

1. 4-hydroxy-tetrahydrodipicolinate synthase
   L-Aspartate 4-semialdehyde + Pyruvate <-> 4-hydroxy-tetrahydrodipicolinate + Water + proton  (cytosol)
   Genes: 1157404.3.1231.peg

2. 4-hydroxy-tetrahydrodipicolinate reductase
   4-hydroxy-tetrahydrodipicolinate + proton + Nicotinamide adenine dinucleotide - reduced <-> Water + Nicotinamide adenine dinucleotide + 2,3,4,5-Tetrahydrodipicolinate  (cytosol)
   Genes: 1157404.3.1589.peg

3. L,L-diaminopimelate aminotransferase (irreversible)
   L-glutamate + Water + proton + 2,3,4,5-Tetrahydrodipicolinate -> LL-2,6-Diaminoheptanedioate + 2-Oxoglutarate  (cytosol)
   Genes: 1157404.3.1183.peg

4. diaminopimelate epimerase, EC 5.1.1.7
   LL-2,6-Diaminoheptanedioate <-> meso-2,6-Diaminoheptanedioate  (cytosol)
   Genes: SQE_RS20535
   MetaNetX MNXR1432

5. Acetyl-L,L-diaminopimelate aminotransferase, EC 2.6.1.-
   2-Oxoglutarate + N6-Acetyl-LL-2,6-diaminoheptanedioate <-> N Acetyl L 2 amino 6 oxopimelate + L-glutamate  (cytosol)
   Genes: 1157404.3.1184.peg
   MetaNetX MNXR36038

6. N-acetyl-L,L-diaminopimelate deacetylase irreversible
   Water + N6-Acetyl-LL-2,6-diaminoheptanedioate -> LL-2,6-Diaminoheptanedioate + Acetate  (cytosol)
   Genes: 1157404.3.451_17.peg

7. lysine decarboxylase, EC 4.1.1.18
   proton + L-lysine -> 1,5-Diaminopentane + Carbon dioxide  (cytosol)
   MetaNetX MNXR3346

Genes: 1157404.3.1183.peg, 1157404.3.1589.peg, 1157404.3.1231.peg, 1157404.3.1184.peg, 1157404.3.451_17.peg, SQE_RS20535